# Cardiolipin Biosynthesis CL(18:3(6Z,9Z,12Z)/18:3(6Z,9Z,12Z)/18:3(9Z,12Z,15Z)/20:5(5Z,8Z,11Z,14Z,17Z)) (SMP0085431, PW086449)

Organism: Caenorhabditis elegans
Category: Metabolic

## Description
Cardiolipin (CL) is an important component of the inner mitochondrial membrane where it constitutes about 20% of the total lipid composition. It is essential for the optimal function of numerous enzymes that are involved in mitochondrial energy metabolism (Wikipedia). Cardiolipin biosynthesis occurs mainly in the mitochondria, but there also exists an alternative synthesis route for CDP-diacylglycerol that takes place in the endoplasmic reticulum. This second route may supplement this pathway. All membrane-localized enzymes are coloured dark green in the image. First, dihydroxyacetone phosphate (or glycerone phosphate) from glycolysis is used by the cytosolic enzyme glycerol-3-phosphate dehydrogenase [NAD(+)] to synthesize sn-glycerol 3-phosphate. Second, the mitochondrial outer membrane enzyme glycerol-3-phosphate acyltransferase esterifies an acyl-group to the sn-1 position of sn-glycerol 3-phosphate to form 1-acyl-sn-glycerol 3-phosphate (lysophosphatidic acid or LPA). Third, the enzyme 1-acyl-sn-glycerol-3-phosphate acyltransferase converts LPA into phosphatidic acid (PA or 1,2-diacyl-sn-glycerol 3-phosphate) by esterifying an acyl-group to the sn-2 position of the glycerol backbone. PA is then transferred to the inner mitochondrial membrane to continue cardiolipin synthesis. Fourth, magnesium-dependent phosphatidate cytidylyltransferase catalyzes the conversion of PA into CDP-diacylglycerol. Fifth, CDP-diacylglycerol--glycerol-3-phosphate 3-phosphatidyltransferase synthesizes phosphatidylglycerophosphate (PGP). Sixth, phosphatidylglycerophosphatase and protein-tyrosine phosphatase dephosphorylates PGP to form phosphatidylglycerol (PG). Last, cardiolipin synthase catalyzes the synthesis of cardiolipin by transferring a phosphatidyl group from a second CDP-diacylglycerol to PG.

## Steps
1. NADH + Dihydroxyacetone phosphate + Hydrogen Ion => NAD + Glycerol 3-phosphate; catalyst: Glycerol-3-phosphate dehydrogenase [NAD(+)], cytoplasmic (gpdh-2)
2. gamma-Linolenoyl-CoA + Glycerol 3-phosphate => Coenzyme A + LPA(18:3(6Z,9Z,12Z)/0:0); catalyst: Probable glycerol-3-phosphate acyltransferase, mitochondrial (acl-6)
3. LPA(18:3(6Z,9Z,12Z)/0:0) + gamma-Linolenoyl-CoA => Coenzyme A + PA(18:3(6Z,9Z,12Z)/18:3(6Z,9Z,12Z)); catalyst: Putative 1-acyl-sn-glycerol-3-phosphate acyltransferase acl-1 (acl-1)
4. Transport: PA(18:3(6Z,9Z,12Z)/18:3(6Z,9Z,12Z)) [Mitochondrial Outer Membrane] => PA(18:3(6Z,9Z,12Z)/18:3(6Z,9Z,12Z)) [Mitochondrial Inner Membrane]
5. Cytidine triphosphate + PA(18:3(6Z,9Z,12Z)/18:3(6Z,9Z,12Z)) => CDP-DG(18:3(6Z,9Z,12Z)/18:3(6Z,9Z,12Z)) + Pyrophosphate; catalyst: Phosphatidate cytidylyltransferase (cdgs-1); EC 2.7.7.41
6. CDP-DG(18:3(6Z,9Z,12Z)/18:3(6Z,9Z,12Z)) + Glycerol 3-phosphate => Cytidine monophosphate + PGP(18:3(6Z,9Z,12Z)/18:3(6Z,9Z,12Z)); catalyst: CDP-diacylglycerol--glycerol-3-phosphate 3-phosphatidyltransferase (pgs-1); EC 2.7.8.5
7. Water + PGP(18:3(6Z,9Z,12Z)/18:3(6Z,9Z,12Z)) => PG(18:3(6Z,9Z,12Z)/18:3(6Z,9Z,12Z)) + Phosphate; catalyst: Uncharacterized protein (F13D11.3)
8. PG(18:3(6Z,9Z,12Z)/18:3(6Z,9Z,12Z)) + CDP-DG(18:3(9Z,12Z,15Z)/20:5(5Z,8Z,11Z,14Z,17Z)) => Cytidine monophosphate + CL(18:3(6Z,9Z,12Z)/18:3(6Z,9Z,12Z)/18:3(9Z,12Z,15Z)/20:5(5Z,8Z,11Z,14Z,17Z)); catalyst: Probable cardiolipin synthase (CMP-forming) (crls-1)

## Linked pathways
Glycolysis via Dihydroxyacetone phosphate

## Proteins
Probable glycerol-3-phosphate dehydrogenase 2 (gpdh-2, P34517); Probable cardiolipin synthase (CMP-forming) (crls-1, O01916); Uncharacterized protein (F13D11.3, Q19388); CDP-diacylglycerol--glycerol-3-phosphate 3-phosphatidyltransferase (pgs-1, Q9BL79); Phosphatidate cytidylyltransferase (cdgs-1, P53439); Putative 1-acyl-sn-glycerol-3-phosphate acyltransferase acl-1 (acl-1, Q93841); Probable glycerol-3-phosphate acyltransferase, mitochondrial (acl-6, Q22949)

## Metabolites
CDP-DG(18:3(6Z,9Z,12Z)/18:3(6Z,9Z,12Z)); CDP-DG(18:3(9Z,12Z,15Z)/20:5(5Z,8Z,11Z,14Z,17Z)); CL(18:3(6Z,9Z,12Z)/18:3(6Z,9Z,12Z)/18:3(9Z,12Z,15Z)/20:5(5Z,8Z,11Z,14Z,17Z)); Coenzyme A; Cytidine monophosphate; Cytidine triphosphate; Dihydroxyacetone phosphate; Glycerol 3-phosphate; Hydrogen Ion; LPA(18:3(6Z,9Z,12Z)/0:0); NAD; NADH; PA(18:3(6Z,9Z,12Z)/18:3(6Z,9Z,12Z)); PG(18:3(6Z,9Z,12Z)/18:3(6Z,9Z,12Z)); PGP(18:3(6Z,9Z,12Z)/18:3(6Z,9Z,12Z)); Phosphate; Pyrophosphate; Water; gamma-Linolenoyl-CoA